Reactions with no subsystem in Lactobacillus acidophilus DSM 9126 (part 2 of 2)
Subsystem of Lactobacillus acidophilus DSM 9126 (Tjmoutinho/Lactobacillus), a genome-scale metabolic model of Lactobacillus acidophilus DSM 9126. It holds 252 reactions and 187 genes.

reaction | equation | compartment | EC | gene rule | PMID
rxn10060_c: NAD kinase (dTTP) | NAD + TTP ⇌ NADP + H+ + dTDP | cytosol | 2.7.1.23 | 1226676_._3_._peg_._279 | -
rxn12638_c: methionyl aminopeptidase | H2O + gly-pro-L → Glycine + L-Proline | cytosol | - | 1226676_._3_._peg_._254 or 1226676_._3_._peg_._968 | -
rxn10222_c: isotetradecanoyl-phosphatidate cytidylyltransferase | CTP + 1,2-diisotetradecanoyl-sn-glycerol 3-phosphate ⇌ PPi + H+ + CDP-1,2-diisotetradecanoylglycerol | cytosol | 2.7.7.41 | 1226676_._3_._peg_._903 | -
rxn08792_c: lactate oxidation | L-Lactate + Ubiquinone-8 → Pyruvate + Ubiquinol-8 | cytosol | 1.1.2.3 | 1226676_._3_._peg_._1136 or 1226676_._3_._peg_._1826 or 1226676_._3_._peg_._528 | -
rxn03848_c: Biuret amidohydrolase | H2O + H+ + Biuret ⇌ CO2 + NH3 + Urea | cytosol | 3.5.1.84 | 1226676_._3_._peg_._453 | -
rxn03406_c: Undecaprenyl-diphospho-N-acetylmuramoyl-(N-acetylglucosamine)- | ATP + NH3 + Undecaprenyl-diphospho-N-acetylmuramoyl-(N-acetylglucosamine)-L-alanyl-D-glutamyl-L-lysyl-D-alanyl-D-alanine → ADP + Phosphate + H+ + Undecaprenyl-diphospho-N-acetylmuramoyl-(N-acetylglucosamine)-L-alanyl-D-glutaminyl-L-lysyl-D-alanyl-D-alanine | cytosol | 6.3.1.2 | 1226676_._3_._peg_._1121 | -
rxn09562_c: guanylate kinase (GMP:dATP) | H+ + dATP + GMP ⇌ GDP + dADP | cytosol | - | 1226676_._3_._peg_._957 | -
rxn03282_c: rxn03282 | NAD + 5beta-Cholestane-3alpha,7alpha,26-triol ⇌ NADH + H+ + 3alpha,7alpha-Dihydroxy-5beta-cholestan-26-al | cytosol | 1.1.1.1 | 1226676_._3_._peg_._113 or 1226676_._3_._peg_._763 | -
rxn01259_c: Isomaltose 6-alpha-D-glucanohydrolase | H2O + Brachiose → 2 D-Glucose | cytosol | 3.2.1.10 | 1226676_._3_._peg_._1479 | -
rxn13784_c: RNA transcription | → RNA transcription | cytosol | - | 1226676_._3_._peg_._1573 and 1226676_._3_._peg_._1646 and 1226676_._3_._peg_._1647 and 1226676_._3_._peg_._1839 and 1226676_._3_._peg_._1840 and 1226676_._3_._peg_._1871 and 1226676_._3_._peg_._839 and 1226676_._3_._peg_._898 and 1226676_._3_._peg_._934 | -
rxn08306_c: CDP-diacylglycerol synthetase (n-C12:0) | CTP + 1,2-didodecanoyl-sn-glycerol 3-phosphate ⇌ PPi + H+ + CDP-1,2-didodecanoylglycerol | cytosol | 2.7.7.41 | 1226676_._3_._peg_._903 | -
rxn02379_c: alpha-D-Hexose 1-phosphate 1,6-phosphomutase | alpha-D-Hexose 1-phosphate ⇌ alpha-D-Hexose 6-phosphate | cytosol | 5.4.2.2 | 1226676_._3_._peg_._1476 | -
rxn12643_c: aminopeptidase | H2O + Ala-Leu → L-Alanine + L-Leucine | cytosol | 3.4.13.18 | 1226676_._3_._peg_._254 or 1226676_._3_._peg_._968 | -
rxn10294_c: isotetradecanoyl-lipoteichoic acid synthesis (n=24), linked, unsubstituted | 24 CDPglycerol + Diglucosyl-1,2 diisotetradecanoylglycerol ⇌ 24 CMP + 24 H+ + Isotetradecanoyllipoteichoic acid (n=24), linked, unsubstituted | cytosol | 2.7.8.12 | 1226676_._3_._peg_._159 | -
rxn10321_c: isotetradecanoyl-lipoteichoic acid synthesis (n=24), unlinked, D-alanine substituted | 24 ATP + 24 D-Alanine + Isotetradecanoyllipoteichoic acid (n=24), linked, unsubstituted → 24 PPi + 24 AMP + 48 H+ + Isotetradecanoyllipoteichoic acid (n=24), linked, D-alanine substituted | cytosol | - | 1226676_._3_._peg_._1523 | -
rxn10303_c: isotetradecanoyl-lipoteichoic acid synthesis (n=24), linked, glucose substituted | 24 UDP-glucose + Isotetradecanoyllipoteichoic acid (n=24), linked, unsubstituted ⇌ 24 UDP + Isotetradecanoyllipoteichoic acid (n=24), linked, glucose substituted | cytosol | 2.4.1.52 | 1226676_._3_._peg_._155 | -
rxn05872_c: Secondary_alcohol:NAD+ oxidoreductase | NAD + Secondary alcohol ⇌ NADH + H+ + Ketone | cytosol | 1.1.1.1 | 1226676_._3_._peg_._113 or 1226676_._3_._peg_._763 | -
rxn13782_c: Protein biosynthesis | → Protein biosynthesis | cytosol | - | (1226676_._3_._peg_._1859 or 1226676_._3_._peg_._354) and 1226676_._3_._peg_._1128 and 1226676_._3_._peg_._1138 and 1226676_._3_._peg_._1139 and 1226676_._3_._peg_._1155 and 1226676_._3_._peg_._1156 and 1226676_._3_._peg_._1161 and 1226676_._3_._peg_._1215 and 1226676_._3_._peg_._1231 and 1226676_._3_._peg_._1240 and 1226676_._3_._peg_._1574 and 1226676_._3_._peg_._1581 and 1226676_._3_._peg_._1583 and 1226676_._3_._peg_._1585 and 1226676_._3_._peg_._167 and 1226676_._3_._peg_._168 and 1226676_._3_._peg_._169 and 1226676_._3_._peg_._1752 and 1226676_._3_._peg_._1768 and 1226676_._3_._peg_._1772 and 1226676_._3_._peg_._18 and 1226676_._3_._peg_._1820 and 1226676_._3_._peg_._1832 and 1226676_._3_._peg_._1836 and 1226676_._3_._peg_._1842 and 1226676_._3_._peg_._1843 and 1226676_._3_._peg_._1845 and 1226676_._3_._peg_._1846 and 1226676_._3_._peg_._1847 and 1226676_._3_._peg_._1848 and 1226676_._3_._peg_._1849 and 1226676_._3_._peg_._1850 and 1226676_._3_._peg_._1851 and 1226676_._3_._peg_._1852 and 1226676_._3_._peg_._1853 and 1226676_._3_._peg_._1854 and 1226676_._3_._peg_._1855 and 1226676_._3_._peg_._1856 and 1226676_._3_._peg_._1857 and 1226676_._3_._peg_._1858 and 1226676_._3_._peg_._1860 and 1226676_._3_._peg_._1861 and 1226676_._3_._peg_._1862 and 1226676_._3_._peg_._1863 and 1226676_._3_._peg_._1864 and 1226676_._3_._peg_._1868 and 1226676_._3_._peg_._1869 and 1226676_._3_._peg_._1870 and 1226676_._3_._peg_._1872 and 1226676_._3_._peg_._1877 and 1226676_._3_._peg_._1878 and 1226676_._3_._peg_._27 and 1226676_._3_._peg_._410 and 1226676_._3_._peg_._416 and 1226676_._3_._peg_._439 and 1226676_._3_._peg_._463 and 1226676_._3_._peg_._464 and 1226676_._3_._peg_._5 and 1226676_._3_._peg_._550 and 1226676_._3_._peg_._551 and 1226676_._3_._peg_._565 and 1226676_._3_._peg_._6 and 1226676_._3_._peg_._73 and 1226676_._3_._peg_._809 and 1226676_._3_._peg_._841 and 1226676_._3_._peg_._842 and 1226676_._3_._peg_._848 and 1226676_._3_._peg_._908 and 1226676_._3_._peg_._923 and 1226676_._3_._peg_._926 and 1226676_._3_._peg_._946 and 1226676_._3_._peg_._954 and 1226676_._3_._peg_._969 and 1226676_._3_._peg_._970 | -
rxn08310_c: CDP-diacylglycerol synthetase (n-C16:1) | CTP + 1,2-dihexadec-9-enoyl-sn-glycerol 3-phosphate ⇌ PPi + H+ + CDP-1,2-dihexadec-9-enoylglycerol | cytosol | 2.7.7.41 | 1226676_._3_._peg_._903 | -
rxn10224_c: anteisopentadecanoyl-phosphatidate cytidylyltransferase | CTP + 1,2-dianteisopentadecanoyl-sn-glycerol 3-phosphate ⇌ PPi + H+ + CDP-1,2-dianteisopentadecanoylglycerol | cytosol | 2.7.7.41 | 1226676_._3_._peg_._903 | -
rxn09989_c: Maltodextrin glucosidase (dextrin) | 5 H2O + Dextrin → 6 D-Glucose | cytosol | - | 1226676_._3_._peg_._1479 | -
rxn02737_c: UDPglucosamine 4-epimerase | UDP-glucosamine ⇌ UDP-galactosamine | cytosol | 5.1.3.16 | 1226676_._3_._peg_._1092 | -
rxn08025_c: Arbutin 6-phosphate glucohydrolase | H2O + Arbutin-6P ⇌ D-glucose-6-phosphate + Quinol | cytosol | 3.2.1.86 | 1226676_._3_._peg_._1191 or 1226676_._3_._peg_._1322 or 1226676_._3_._peg_._1784 or 1226676_._3_._peg_._351 or 1226676_._3_._peg_._494 or 1226676_._3_._peg_._501 or 1226676_._3_._peg_._505 or 1226676_._3_._peg_._994 | -
rxn09992_c: 6-phospho-beta-glucosidase | H2O + Salicin-6P → D-glucose-6-phosphate + Saligenin | cytosol | - | 1226676_._3_._peg_._1191 or 1226676_._3_._peg_._1322 or 1226676_._3_._peg_._1784 or 1226676_._3_._peg_._351 or 1226676_._3_._peg_._494 or 1226676_._3_._peg_._501 or 1226676_._3_._peg_._505 or 1226676_._3_._peg_._994 | -
rxn01754_c: ATP:erythritol 4-phosphotransferase | ATP + Phycite ⇌ ADP + D-Erythritol 4-phosphate | cytosol | 2.7.1.27 | 1226676_._3_._peg_._1486 | -
rxn04132_c: rxn04132 | H2O + 5-Hydroxyisourate → CO2 + H+ + (R)-Allantoin | cytosol | - | - | -
rxn08793_c: L-Lactate dehydrogenase (menaquinone) | L-Lactate + Menaquinone 8 → Pyruvate + Menaquinol 8 | cytosol | 1.1.2.3 | 1226676_._3_._peg_._1136 or 1226676_._3_._peg_._1826 or 1226676_._3_._peg_._528 | -
rxn10296_c: anteisopentadecanoyl-lipoteichoic acid synthesis (n=24), linked, unsubstituted | 24 CDPglycerol + Diglucosyl-1,2 dianteisopentadecanoylglycerol ⇌ 24 CMP + 24 H+ + Anteisopentadecanoyllipoteichoic acid (n=24), linked, unsubstituted | cytosol | 2.7.8.12 | 1226676_._3_._peg_._159 | -
rxn10305_c: anteisopentadecanoyl-lipoteichoic acid synthesis (n=24), linked, glucose substituted | 24 UDP-glucose + Anteisopentadecanoyllipoteichoic acid (n=24), linked, unsubstituted ⇌ 24 UDP + Anteisopentadecanoyllipoteichoic acid (n=24), linked, glucose substituted | cytosol | 2.4.1.52 | 1226676_._3_._peg_._155 | -
rxn10323_c: anteisopentadecanoyl-lipoteichoic acid synthesis (n=24), unlinked, D-alanine substituted | 24 ATP + 24 D-Alanine + Anteisopentadecanoyllipoteichoic acid (n=24), linked, unsubstituted → 24 PPi + 24 AMP + 47 H+ + Anteisopentadecanoyllipoteichoic acid (n=24), linked, D-alanine substituted | cytosol | - | 1226676_._3_._peg_._1523 | -
rxn06197_c: ATP:protein-L-histidine N(pi)-phosphotransferase | ATP + Protein histidine ⇌ ADP + H+ + Protein N-pros-phosphohistidine | cytosol | 2.7.13.1 | 1226676_._3_._peg_._1113 or 1226676_._3_._peg_._115 or 1226676_._3_._peg_._1480 or 1226676_._3_._peg_._364 | -
rxn03380_c: L-Serine hydro-lyase (adding homocysteine) | L-Serine + Selenohomocysteine ⇌ H2O + Selenocystathionine | cytosol | 4.2.1.22 | 1226676_._3_._peg_._738 | -
rxn08312_c: CDP-diacylglycerol synthetase (n-C18:1) | CTP + 1,2-dioctadec-11-enoyl-sn-glycerol 3-phosphate ⇌ PPi + H+ + CDP-1,2-dioctadec-11-enoylglycerol | cytosol | 2.7.7.41 | 1226676_._3_._peg_._903 | -
rxn06750_c: rxn06750 | CMP-N-acetylneuraminate + GM2 ⇌ CMP + H+ + GD2 | cytosol | 2.4.99.8 | 1226676_._3_._peg_._961 | -
rxn08309_c: CDP-diacylglycerol synthetase (n-C16:0) | CTP + 1,2-dihexadecanoyl-sn-glycerol 3-phosphate ⇌ PPi + H+ + CDP-1,2-dihexadecanoylglycerol | cytosol | 2.7.7.41 | 1226676_._3_._peg_._903 | -
rxn06870_c: [Protein]-L-serine epimerase | Protein serine ⇌ [Protein]-D-serine | cytosol | 5.1.1.16 | 1226676_._3_._peg_._81 | -
rxn00773_c: ADP:D-ribose-5-phosphate adenylyltransferase | ADP + ribose-5-phosphate ⇌ Phosphate + ADPribose | cytosol | 2.7.7.35 | 1226676_._3_._peg_._153 | -
rxn10295_c: isopentadecanoyl-lipoteichoic acid synthesis (n=24), linked, unsubstituted | 24 CDPglycerol + Diglucosyl-1,2 diisopentadecanoylglycerol ⇌ 24 CMP + 24 H+ + Isopentadecanoyllipoteichoic acid (n=24), linked, unsubstituted | cytosol | 2.7.8.12 | 1226676_._3_._peg_._159 | -
rxn10304_c: isopentadecanoyl-lipoteichoic acid synthesis (n=24), linked, glucose substituted | 24 UDP-glucose + Isopentadecanoyllipoteichoic acid (n=24), linked, unsubstituted ⇌ 24 UDP + Isopentadecanoyllipoteichoic acid (n=24), linked, glucose substituted | cytosol | 2.4.1.52 | 1226676_._3_._peg_._155 | -
rxn10322_c: isopentadecanoyl-lipoteichoic acid synthesis (n=24), unlinked, D-alanine substituted | 24 ATP + 24 D-Alanine + Isopentadecanoyllipoteichoic acid (n=24), linked, unsubstituted → 24 PPi + 24 AMP + 48 H+ + Isopentadecanoyllipoteichoic acid (n=24), linked, D-alanine substituted | cytosol | - | 1226676_._3_._peg_._1523 | -
rxn06728_c: CMP-N-acetylneuraminate:alpha-N-acetylneuraminyl-2,3-beta-D-galactoside alpha-2,8-N-acetylneuraminyltransferase | CMP-N-acetylneuraminate + alpha-N-Acetylneuraminyl-2,3-beta-D-galactosyl-R ⇌ CMP + H+ + alpha-N-Acetylneuraminyl-2,8-alpha-N-acetylneuraminyl-2,3-beta-D- galactosyl-R | cytosol | 2.4.99.8 | 1226676_._3_._peg_._961 | -
rxn02391_c: Lysolecithin 2,3-acylmutase | 3-Lysolecithin ⇌ 2-Lysolecithin | cytosol | 5.4.1.1 | 1226676_._3_._peg_._343 | -
rxn10223_c: isopentadecanoyl-phosphatidate cytidylyltransferase | CTP + 1,2-diisopentadecanoyl-sn-glycerol 3-phosphate ⇌ PPi + H+ + CDP-1,2-diisopentadecanoylglycerol | cytosol | 2.7.7.41 | 1226676_._3_._peg_._903 | -
rxn01241_c: Dihydrolipoamide:NAD+ oxidoreductase | NAD + Dihydrolipoamide ⇌ NADH + H+ + Lipoamide | cytosol | 1.8.1.4 | 1226676_._3_._peg_._863 | -
rxn00608_c: 6-phospho-beta-D-glucosyl-(1->4)-D-glucose 6-phosphoglucohydrolase | H2O + cellobiose 6-phoshate → D-Glucose + D-glucose-6-phosphate | cytosol | 3.2.1.86 | (1226676_._3_._peg_._1191 or 1226676_._3_._peg_._1322 or 1226676_._3_._peg_._1784 or 1226676_._3_._peg_._351 or 1226676_._3_._peg_._494 or 1226676_._3_._peg_._501 or 1226676_._3_._peg_._505 or 1226676_._3_._peg_._994) or (1226676_._3_._peg_._1191 or 1226676_._3_._peg_._1322 or 1226676_._3_._peg_._1784 or 1226676_._3_._peg_._351 or 1226676_._3_._peg_._494 or 1226676_._3_._peg_._501 or 1226676_._3_._peg_._505 or 1226676_._3_._peg_._994) | -
rxn10290_c: myristoyl-lipoteichoic acid synthesis (n=24), linked, unsubstituted | 24 CDPglycerol + Diglucosyl-1,2 dimyristoylglycerol ⇌ 24 CMP + 24 H+ + Myristoyllipoteichoic acid (n=24), linked, unsubstituted | cytosol | 2.7.8.12 | 1226676_._3_._peg_._159 | -
rxn10317_c: myristoyl-lipoteichoic acid synthesis (n=24), unlinked, D-alanine substituted | 24 ATP + 24 D-Alanine + Myristoyllipoteichoic acid (n=24), linked, unsubstituted → 24 PPi + 24 AMP + 50 H+ + Myristoyllipoteichoic acid (n=24), linked, D-alanine substituted | cytosol | - | 1226676_._3_._peg_._1523 | -
rxn10299_c: myristoyl-lipoteichoic acid synthesis (n=24), linked, glucose substituted | 24 UDP-glucose + Myristoyllipoteichoic acid (n=24), linked, unsubstituted ⇌ 24 UDP + Myristoyllipoteichoic acid (n=24), linked, glucose substituted | cytosol | 2.4.1.52 | 1226676_._3_._peg_._155 | -
rxn03409_c: Undecaprenyl-diphospho-N-acetylmuramoyl-(N-acetylglucosamine)- | ATP + NH3 + Undecaprenyl-diphospho-N-acetylmuramoyl--N-acetylglucosamine-L-ala-D-glu-meso-2-6-diaminopimeloyl-D-ala-D-ala → ADP + Phosphate + H+ + Undecaprenyl-diphospho-N-acetylmuramoyl-(N-acetylglucosamine)-L-alanyl-D-glutaminyl-meso-2,6-diaminopimeloyl-D-alanyl-D-alanine | cytosol | 6.3.1.2 | 1226676_._3_._peg_._1121 | -
rxn10192_c: CDP-glycerol:poly(glycerophosphate) glycerophosphotransferase | 45 CDPglycerol + N-Acetyl-beta-D-mannosaminyl-1,4-N-acetyl-D- glucosaminyldiphosphoundecaprenol ⇌ 45 CMP + 45 H+ + Prenol-45n teichoic acid | cytosol | 2.7.8.12 | 1226676_._3_._peg_._159 and 1226676_._3_._peg_._159 | -
rxn10193_c: Poly(glycerol-phosphate) alpha-glucosyltransferase | 45 UDP-glucose + Prenol-45n teichoic acid ⇌ 45 UDP + Prenol-45n teichoic acid-glucose substituted | cytosol | 2.4.1.52 | 1226676_._3_._peg_._155 | -
rxn10191_c: D-alanine-poly(phosphoribitol) ligase | 45 ATP + 45 D-Alanine + Prenol-45n teichoic acid → 45 PPi + 45 AMP + 90 H+ + Prenol-45n teichoic acid-alanine substituted | cytosol | 6.1.1.13 | 1226676_._3_._peg_._1523 and 1226676_._3_._peg_._1525 and 1226676_._3_._peg_._1526 | -
rxn10052_c: adenylate kinase (Inorganic triphosphate) | AMP + Triphosphate ⇌ ADP + PPi | cytosol | - | 1226676_._3_._peg_._1866 | -
rxn04133_c: rxn04133 | H2O + 5-Hydroxyisourate → CO2 + H+ + Allantoin | cytosol | - | - | -
rxn10289_c: palmitoyl-lipoteichoic acid synthesis (n=24), linked, unsubstituted | 24 CDPglycerol + Diglucosyl-1,2 dipalmitoylglycerol ⇌ 24 CMP + 24 H+ + Palmitoyllipoteichoic acid (n=24), linked, unsubstituted | cytosol | 2.7.8.12 | 1226676_._3_._peg_._159 | -
rxn10298_c: palmitoyl-lipoteichoic acid synthesis (n=24), linked, glucose substituted | 24 UDP-glucose + Palmitoyllipoteichoic acid (n=24), linked, unsubstituted ⇌ 24 UDP + Palmitoyllipoteichoic acid (n=24), linked, glucose substituted | cytosol | 2.4.1.52 | 1226676_._3_._peg_._155 | -
rxn10316_c: palmitoyl-lipoteichoic acid synthesis (n=24), unlinked, D-alanine substituted | 24 ATP + 24 D-Alanine + Palmitoyllipoteichoic acid (n=24), linked, unsubstituted → 24 PPi + 24 AMP + 48 H+ + Palmitoyllipoteichoic acid (n=24), linked, D-alanine substituted | cytosol | - | 1226676_._3_._peg_._1523 | -
rxn09296_c: hydrogen peroxide reductase (thioredoxin) | H2O2 + trdrd → 2 H2O + trdox | cytosol | 1.11.1.- | Thioredoxin | -
rxn08307_c: CDP-diacylglycerol synthetase (n-C14:0) | CTP + 1,2-ditetradecanoyl-sn-glycerol 3-phosphate ⇌ PPi + H+ + CDP-1,2-ditetradecanoylglycerol | cytosol | 2.7.7.41 | 1226676_._3_._peg_._903 | -
rxn00905_c: 2-dehydropantoate formaldehyde-lyase (3-methyl-2-oxobutanoate-forming) | 2-Dehydropantoate ⇌ Formaldehyde + 3-Methyl-2-oxobutanoate | cytosol | 2.1.2.11, 4.1.2.12 | 1226676_._3_._peg_._1169 | -
rxn03618_c: formaldehyde:NAD+ oxidoreductase (mycothiol-formylating) | NAD + Formaldehyde + Mycothiol ⇌ NADH + H+ + S-Formylmycothiol | cytosol | 1.2.1.-, 1.2.1.66 | 1226676_._3_._peg_._479 | -
rxn10197_c: TECA4S | H2O + 30 UDP-glucose + 30 UDP-N-acetyl-D-galactosamine → 30 UDP + 30 H+ + 30 UMP + tcam | cytosol | - | - | -
rxn13661_c: S-adenosylmethione:2-demthylmenaquinone methyltransferase (menaquinone 7) | S-Adenosyl-homocysteine + H+ + Menaquinone 7 → S-Adenosyl-L-methionine + 2dmmq7 | cytosol | - | - | -
rxn05267_c: 1,4-dihydroxy-2-naphthoate octaprenyltransferase | NADH + CO2 + PPi + H+ + 2dmmq7 → NAD + 1-4-Dihydroxy-2-naphthoate + all-trans-Heptaprenyl diphosphate | cytosol | - | - | -
rxn12008_c: rxn12008 | Isopentenyldiphosphate + all-trans-Heptaprenyl diphosphate → PPi + H+ + Farnesylfarnesylgeraniol | cytosol | 2.5.1.- | - | -
rxn12225_c: 2-octaprenylphenol hydroxylase | O2 + 2 2-Octaprenylphenol → 2 2-Octaprenyl-6-hydroxyphenol | cytosol | - | - | -
rxn08843_c: Lysophospholipase L2 (2-acylglycerophosphoethanolamine, n-C18:0) | H+ + Glycerophosphoethanolamine + ocdca → H2O + 2-Acyl-sn-glycero-3-phosphoethanolamine (n-C18:0) | cytosol | 3.1.1.5 | - | -
rxn09135_c: Phospholipase A1 (phosphatidylethanolamine, n-C18:0) (periplasm) | H+ + ocdca + 2-Acyl-sn-glycero-3-phosphoethanolamine (n-C18:0) → H2O + phosphatidylethanolamine dioctadecanoyl | cytosol | 3.1.1.32 | - | -
rxn08815_c: Lysophospholipase L1 (2-acylglycerophosphoglycerol, n-C18:0) (periplasm) | H+ + ocdca + Glycerophosphoglycerol → H2O + 1-Acyl-sn-glycero-3-phosphoglycerol octadecanoyl | cytosol | 3.1.1.5 | - | -
rxn09163_c: Phospholipase A2 (phosphatidylglycerol, n-C18:0) (periplasm) | H+ + ocdca + 1-Acyl-sn-glycero-3-phosphoglycerol octadecanoyl → H2O + Phosphatidylglycerol dioctadecanoyl | cytosol | 3.1.1.4 | - | -
rxn10336_c: stearoyl-cardiolipin synthase | 2 Phosphatidylglycerol dioctadecanoyl → Glycerol + Stearoylcardiolipin (B. subtilis) | cytosol | - | - | -
rxn12224_c: 2-octaprenyl-6-methoxyphenol hydroxylase | O2 + 2-Octaprenyl-6-methoxyphenol → H2O + 2-Octaprenyl-6-methoxy-1,4-benzoquinone | cytosol | - | - | -
rxn03891_c: trans-hexaprenyltranstransferase | Isopentenyldiphosphate + all-trans-Hexaprenyl diphosphate → PPi + H+ + all-trans-Heptaprenyl diphosphate | cytosol | 2.5.1.-, 2.5.1.30 | - | -
rxn08615_c: glycogen synthase (ADPGlc) | ADPglucose + glycogen(n-1) ⇌ ADP + Glycogen | cytosol | 2.4.1.21 | 1226676_._3_._peg_._312 | -
rxn05740_c: 1,4-alpha-glucan-branching enzyme | Phosphate + Glycogen ⇌ Glucose-1-phosphate + glycogen(n-1) | cytosol | - | 1226676_._3_._peg_._313 | -
rxn05395_c: 9-methyl-trans-dec-2-enoyl-ACP:NADP+ oxidoreductase (A-specific) | NADPH + H+ + 9-methyl-trans-dec-2-enoyl-ACP → NADP + 9-methyl-decanoyl-ACP | cytosol | 1.3.1.0 | - | -
rxn05396_c: 9-methyl-decanoyl-ACP:malonyl-[acyl-carrier-protein] C-acyltransferase (decarboxylating) | Malonyl-acyl-carrierprotein- + 9-methyl-decanoyl-ACP → CO2 + ACP + 11-methyl-3-oxo-dodecanoyl-ACP | cytosol | 2.3.1.0 | - | -
rxn10954_c: Fatty acid biosynthesis (n-C18:0) | 8 H2O + 16 NADP + 7 CO2 + 7 ACP + Octadecanoyl-ACP → 16 NADPH + 15 H+ + Acetoacetyl-ACP + 7 Malonyl-acyl-carrierprotein- | cytosol | - | - | -
rxn05375_c: 10-methyl-dodecanoyl-ACP:malonyl-[acyl-carrier-protein] C-acyltransferase (decarboxylating) | Malonyl-acyl-carrierprotein- + 10-methyl-dodecanoyl-ACP → CO2 + ACP + 12-methyl-3-oxo-tetra-decanoyl-ACP | cytosol | 2.3.1.0 | - | -
rxn05383_c: 3-methylbutanoyl-CoA:[acyl-carrier-protein] transferase | Isovaleryl-CoA + ACP → CoA + H+ + isovaleryl-ACP | cytosol | 2.3.1.0 | - | -
rxn05384_c: 3-methylbutanoyl-ACP:malonyl-[acyl-carrier-protein] C-acyltransferase (decarboxylating) | Malonyl-acyl-carrierprotein- + isovaleryl-ACP → CO2 + ACP + 5-methyl-3-oxo-hexanoyl-ACP | cytosol | 2.3.1.0 | - | -
rxn05358_c: 2-methylbutanoyl-CoA:[acyl-carrier-protein] transferase | 2-Methylbutyryl-CoA + ACP → CoA + H+ + 2-methylbutyryl-ACP | cytosol | 2.3.1.0 | - | -
rxn05359_c: 4-methyl-3-oxo-hexanoyl-ACP:malonyl-[acyl-carrier-protein] C-acyltransferase (decarboxylating) | Malonyl-acyl-carrierprotein- + 2-methylbutyryl-ACP → CO2 + ACP + 4-methyl-3-oxo-hexanoyl-ACP | cytosol | 2.3.1.0 | - | -
rxn05360_c: 4-methyl-3-oxo-hexanoyl-ACP:NADP+ oxidoreductase | NADPH + H+ + 4-methyl-3-oxo-hexanoyl-ACP → NADP + 4-methyl-3-hydroxy-hexanoyl-ACP | cytosol | 1.1.1.0 | - | -
rxn05361_c: 4-methyl-3-hydroxy-hexanoyl-ACP hydro-lyase | 4-methyl-3-hydroxy-hexanoyl-ACP → H2O + 4-methyl-trans-hex-2-enoyl-ACP | cytosol | 4.2.1.0 | - | -
rxn05362_c: 4-methyl-trans-hex-2-enoyl-ACP:NADP+ oxidoreductase (A-specific) | NADPH + H+ + 4-methyl-trans-hex-2-enoyl-ACP → NADP + 4-methyl-hexanoyl-ACP | cytosol | 1.3.1.0 | - | -
rxn05363_c: 4-methyl-hexanoyl-ACP:malonyl-[acyl-carrier-protein] C-acyltransferase (decarboxylating) | Malonyl-acyl-carrierprotein- + 4-methyl-hexanoyl-ACP → CO2 + ACP + 6-methyl-3-oxo-octanoyl-ACP | cytosol | 2.3.1.0 | - | -
rxn05364_c: 6-methyl-3-oxo-octanoyl-ACP:NADP+ oxidoreductase | NADPH + H+ + 6-methyl-3-oxo-octanoyl-ACP → NADP + 6-methyl-3-hydroxy-octanoyl-ACP | cytosol | 1.1.1.0 | - | -
rxn05365_c: 6-methyl-3-hydroxy-octanoyl-ACP hydro-lyase | 6-methyl-3-hydroxy-octanoyl-ACP → H2O + 6-methyl-trans-oct-2-enoyl-ACP | cytosol | 4.2.1.0 | - | -
rxn05366_c: 6-methyl-trans-oct-2-enoyl-ACP:NADP+ oxidoreductase (A-specific) | NADPH + H+ + 6-methyl-trans-oct-2-enoyl-ACP → NADP + 6-methyl-octanoyl-ACP | cytosol | 1.3.1.0 | - | -
rxn05367_c: 6-methyl-octanoyl-ACP:malonyl-[acyl-carrier-protein] C-acyltransferase (decarboxylating) | Malonyl-acyl-carrierprotein- + 6-methyl-octanoyl-ACP → CO2 + ACP + 8-methyl-3-oxo-decanoyl-ACP | cytosol | 2.3.1.0 | - | -
rxn05368_c: 8-methyl-3-oxo-decanoyl-ACP:NADP+ oxidoreductase | NADPH + H+ + 8-methyl-3-oxo-decanoyl-ACP → NADP + 8-methyl-3-hydroxy-decanoyl-ACP | cytosol | 1.1.1.0 | - | -
rxn05369_c: 8-methyl-3-hydroxy-decanoyl-ACP hydro-lyase | 8-methyl-3-hydroxy-decanoyl-ACP → H2O + 8-methyl-trans-dec-2-enoyl-ACP | cytosol | 4.2.1.0 | - | -
rxn05370_c: 8-methyl-trans-dec-2-enoyl-ACP:NADP+ oxidoreductase (A-specific) | NADPH + H+ + 8-methyl-trans-dec-2-enoyl-ACP → NADP + 8-methyl-decanoyl-ACP | cytosol | 1.3.1.0 | - | -
rxn05371_c: 8-methyl-decanoyl-ACP:malonyl-[acyl-carrier-protein] C-acyltransferase (decarboxylating) | Malonyl-acyl-carrierprotein- + 8-methyl-decanoyl-ACP → CO2 + ACP + 10-methyl-3-oxo-dodecanoyl-ACP | cytosol | 2.3.1.0 | - | -
rxn05372_c: 10-methyl-3-oxo-dodecanoyl-ACP:NADP+ oxidoreductase | NADPH + H+ + 10-methyl-3-oxo-dodecanoyl-ACP → NADP + 10-methyl-3-hydroxy-dodecanoyl-ACP | cytosol | 1.1.1.0 | - | -
rxn05373_c: 10-methyl-3-hydroxy-dodecanoyl-ACP hydro-lyase | 10-methyl-3-hydroxy-dodecanoyl-ACP → H2O + 10-methyl-trans-dodec-2-enoyl-ACP | cytosol | 4.2.1.0 | - | -
rxn05374_c: 10-methyl-trans-dodec-2-enoyl-ACP:NADP+ oxidoreductase (A-specific) | NADPH + H+ + 10-methyl-trans-dodec-2-enoyl-ACP → NADP + 10-methyl-dodecanoyl-ACP | cytosol | 1.3.1.0 | - | -
rxn05385_c: 5-methyl-3-oxo-hexanoyl-ACP:NADP+ oxidoreductase | NADPH + H+ + 5-methyl-3-oxo-hexanoyl-ACP → NADP + 5-methyl-3-hydroxy-hexanoyl-ACP | cytosol | 1.1.1.0 | - | -
rxn05386_c: 5-methyl-3-hydroxy-hexanoyl-ACP hydro-lyase | 5-methyl-3-hydroxy-hexanoyl-ACP → H2O + 5-methyl-trans-hex-2-enoyl-ACP | cytosol | 4.2.1.0 | - | -
rxn05387_c: 5-methyl-trans-hex-2-enoyl-ACP:NADP+ oxidoreductase (A-specific) | NADPH + H+ + 5-methyl-trans-hex-2-enoyl-ACP → NADP + 5-methyl-hexanoyl-ACP | cytosol | 1.3.1.0 | - | -
rxn05388_c: 5-methyl-hexanoyl-ACP:malonyl-[acyl-carrier-protein] C-acyltransferase (decarboxylating) | Malonyl-acyl-carrierprotein- + 5-methyl-hexanoyl-ACP → CO2 + ACP + 7-methyl-3-oxo-octanoyl-ACP | cytosol | 2.3.1.0 | - | -
rxn05389_c: 7-methyl-3-oxo-octanoyl-ACP:NADP+ oxidoreductase | NADPH + H+ + 7-methyl-3-oxo-octanoyl-ACP → NADP + 7-methyl-3-hydroxy-octanoyl-ACP | cytosol | 1.1.1.0 | - | -
rxn05390_c: 7-methyl-3-hydroxy-octanoyl-ACP hydro-lyase | 7-methyl-3-hydroxy-octanoyl-ACP → H2O + 7-methyl-trans-oct-2-enoyl-ACP | cytosol | 4.2.1.0 | - | -
rxn05391_c: 7-methyl-trans-oct-2-enoyl-ACP:NADP+ oxidoreductase (A-specific) | NADPH + H+ + 7-methyl-trans-oct-2-enoyl-ACP → NADP + 7-methyl-octanoyl-ACP | cytosol | 1.3.1.0 | - | -
rxn05392_c: 7-methyl-octanoyl-ACP:malonyl-[acyl-carrier-protein] C-acyltransferase (decarboxylating) | Malonyl-acyl-carrierprotein- + 7-methyl-octanoyl-ACP → CO2 + ACP + 9-methyl-3-oxo-decanoyl-ACP | cytosol | 2.3.1.0 | - | -
rxn05393_c: 9-methyl-3-oxo-decanoyl-ACP:NADP+ oxidoreductase | NADPH + H+ + 9-methyl-3-oxo-decanoyl-ACP → NADP + 9-methyl-3-hydroxy-decanoyl-ACP | cytosol | 1.1.1.0 | - | -
rxn05394_c: 9-methyl-3-hydroxy-decanoyl-ACP hydro-lyase | 9-methyl-3-hydroxy-decanoyl-ACP → H2O + 9-methyl-trans-dec-2-enoyl-ACP | cytosol | 4.2.1.0 | - | -
rxn05376_c: 12-methyl-3-oxo-tetra-decanoyl-ACP:NADP+ oxidoreductase | NADPH + H+ + 12-methyl-3-oxo-tetra-decanoyl-ACP → NADP + 12-methyl-3-hydroxy-tetra-decanoyl-ACP | cytosol | 1.1.1.0 | - | -
rxn05377_c: 12-methyl-3-hydroxy-tetra-decanoyl-ACP hydro-lyase | 12-methyl-3-hydroxy-tetra-decanoyl-ACP → H2O + 12-methyl-trans-tetra-dec-2-enoyl-ACP | cytosol | 4.2.1.0 | - | -
rxn05378_c: 12-methyl-trans-tetra-dec-2-enoyl-ACP:NADP+ oxidoreductase (A-specific) | NADPH + H+ + 12-methyl-trans-tetra-dec-2-enoyl-ACP → NADP + 12-methyl-tetra-decanoyl-ACP | cytosol | 1.3.1.0 | - | -
rxn05379_c: 12-methyl-tetra-decanoyl-ACP:malonyl-[acyl-carrier-protein] C-acyltransferase (decarboxylating) | Malonyl-acyl-carrierprotein- + 12-methyl-tetra-decanoyl-ACP → CO2 + ACP + 14-methyl-3-oxo-hexa-decanoyl-ACP | cytosol | 2.3.1.0 | - | -
rxn05380_c: 14-methyl-3-oxo-hexa-decanoyl-ACP:NADP+ oxidoreductase | NADPH + H+ + 14-methyl-3-oxo-hexa-decanoyl-ACP → NADP + 14-methyl-3-hydroxy-hexa-decanoyl-ACP | cytosol | 1.1.1.0 | - | -
rxn05381_c: 14-methyl-3-hydroxy-hexa-decanoyl-ACP hydro-lyase | 14-methyl-3-hydroxy-hexa-decanoyl-ACP → H2O + 14-methyl-trans-hexa-dec-2-enoyl-ACP | cytosol | 4.2.1.0 | - | -
rxn05382_c: 14-methyl-trans-hexa-dec-2-enoyl-ACP:NADP+ oxidoreductase (A-specific) | NADPH + H+ + 14-methyl-trans-hexa-dec-2-enoyl-ACP → NADP + 14-methyl-hexa-decanoyl-ACP | cytosol | 1.3.1.0 | - | -
rxn05452_c: 14-methyl-hexa-decanoyl-ACP:[acyl-carrier-protein] transferase | CoA + 2 H+ + 14-methyl-hexa-decanoyl-ACP → fa12coa + ACP | cytosol | 2.3.1.0 | - | -
rxn05400_c: 11-methyl-dodecanoyl-ACP:malonyl-[acyl-carrier-protein] C-acyltransferase (decarboxylating) | Malonyl-acyl-carrierprotein- + 11-methyl-dodecanoyl-ACP → CO2 + ACP + 13-methyl-3-oxo-tetra-decanoyl-ACP | cytosol | 2.3.1.0 | - | -
rxn05401_c: 13-methyl-3-oxo-tetra-decanoyl-ACP:NADP+ oxidoreductase | NADPH + H+ + 13-methyl-3-oxo-tetra-decanoyl-ACP → NADP + 13-methyl-3-hydroxy-tetra-decanoyl-ACP | cytosol | 1.1.1.0 | - | -
rxn05402_c: 13-methyl-3-hydroxy-tetra-decanoyl-ACP hydro-lyase | 13-methyl-3-hydroxy-tetra-decanoyl-ACP → H2O + 13-methyl-trans-tetra-dec-2-enoyl-ACP | cytosol | 4.2.1.0 | - | -
rxn05403_c: 13-methyl-trans-tetra-dec-2-enoyl-ACP:NADP+ oxidoreductase (A-specific) | NADPH + H+ + 13-methyl-trans-tetra-dec-2-enoyl-ACP → NADP + 13-methyl-tetra-decanoyl-ACP | cytosol | 1.3.1.0 | - | -
rxn05404_c: 13-methyl-tetra-decanoyl-ACP:malonyl-[acyl-carrier-protein] C-acyltransferase (decarboxylating) | Malonyl-acyl-carrierprotein- + 13-methyl-tetra-decanoyl-ACP → CO2 + ACP + 15-methyl-3-oxo-hexa-decanoyl-ACP | cytosol | 2.3.1.0 | - | -
rxn05405_c: 15-methyl-3-oxo-hexa-decanoyl-ACP:NADP+ oxidoreductase | NADPH + H+ + 15-methyl-3-oxo-hexa-decanoyl-ACP → NADP + 15-methyl-3-hydroxy-hexa-decanoyl-ACP | cytosol | 1.1.1.0 | - | -
rxn05406_c: 15-methyl-3-hydroxy-hexa-decanoyl-ACP hydro-lyase | 15-methyl-3-hydroxy-hexa-decanoyl-ACP → H2O + 15-methyl-trans-hexa-dec-2-enoyl-ACP | cytosol | 4.2.1.0 | - | -
rxn05407_c: 15-methyl-trans-hexa-dec-2-enoyl-ACP:NADP+ oxidoreductase (A-specific) | NADPH + H+ + 15-methyl-trans-hexa-dec-2-enoyl-ACP → NADP + 15-methyl-hexa-decanoyl-ACP | cytosol | 1.3.1.0 | - | -
rxn05454_c: 15-methyl-hexa-decanoyl-ACP:[acyl-carrier-protein] transferase | CoA + 2 H+ + 15-methyl-hexa-decanoyl-ACP → fa11coa + ACP | cytosol | 2.3.1.0 | - | -
rxn05397_c: 11-methyl-3-oxo-dodecanoyl-ACP:NADP+ oxidoreductase | NADPH + H+ + 11-methyl-3-oxo-dodecanoyl-ACP → NADP + 11-methyl-3-hydroxy-dodecanoyl-ACP | cytosol | 1.1.1.0 | - | -
rxn05398_c: 11-methyl-3-hydroxy-dodecanoyl-ACP hydro-lyase | 11-methyl-3-hydroxy-dodecanoyl-ACP → H2O + 11-methyl-trans-dodec-2-enoyl-ACP | cytosol | 4.2.1.0 | - | -
rxn05399_c: 11-methyl-trans-dodec-2-enoyl-ACP:NADP+ oxidoreductase (A-specific) | NADPH + H+ + 11-methyl-trans-dodec-2-enoyl-ACP → NADP + 11-methyl-dodecanoyl-ACP | cytosol | 1.3.1.0 | - | -